Valine, leucine and isoleucine biosynthesis in Planococcus antarcticus DSM 14505
Subsystem of KBase model GCF_001687565.2, a genome-scale metabolic model of Planococcus antarcticus DSM 14505. It holds 9 reactions and 8 genes.
The model file names no subsystems; reactions are grouped by the subsystem or pathway that their identifiers have in BiGG, VMH, KEGG or MetaCyc, so a group may be only a fragment of its pathway.

1. acetyl-CoA:3-methyl-2-oxobutanoate C-acetyltransferase (thioester-hydrolysing, carboxymethyl-forming), EC 2.3.3.13, 4.1.3.12
   H2O + Acetyl-CoA + 3-Methyl-2-oxobutanoate => CoA + H+ + 2-Isopropylmalate  (cytosol)
   Genes: BBH88_RS00670

2. 2-Isopropylmalate hydro-lyase, EC 4.2.1.33
   2-Isopropylmalate <=> H2O + 2-Isopropylmaleate  (cytosol)
   Genes: BBH88_RS00685 or BBH88_RS00680 or (BBH88_RS00685 and BBH88_RS00680)

3. 3-Isopropylmalate hydro-lyase, EC 4.2.1.33
   3-Isopropylmalate <=> H2O + 2-Isopropylmaleate  (cytosol)
   Genes: BBH88_RS00685 or BBH88_RS00680 or (BBH88_RS00685 and BBH88_RS00680)

4. (S)-2-Aceto-2-hydroxybutanoate:NADP+ oxidoreductase (isomerizing), EC 1.1.1.86, 5.4.99.3
   2-Aceto-2-hydroxybutanoate <=> (R)-3-Hydroxy-3-methyl-2-oxopentanoate  (cytosol)
   Genes: BBH88_RS00665

5. (R)-2,3-Dihydroxy-3-methylpentanoate:NADP+ oxidoreductase (isomerizing), EC 1.1.1.86
   NADP + 2,3-Dihydroxy-3-methylvalerate <=> NADPH + H+ + (R)-3-Hydroxy-3-methyl-2-oxopentanoate  (cytosol)
   Genes: BBH88_RS00665

6. 3-Isopropylmalate:NAD+ oxidoreductase, EC 1.1.1.85
   NAD + 3-Isopropylmalate <=> NADH + H+ + 2-isopropyl-3-oxosuccinate  (cytosol)
   Genes: BBH88_RS04810 and BBH88_RS00675

7. L-Isoleucine:NAD+ oxidoreductase(deaminating), EC 1.4.1.9
   H2O + NAD + L-Isoleucine <=> NADH + NH3 + H+ + 3MOP  (cytosol)
   Genes: BBH88_RS08535

8. (R)-2,3-Dihydroxy-3-methylpentanoate hydro-lyase, EC 4.2.1.9
   2,3-Dihydroxy-3-methylvalerate => H2O + 3MOP  (cytosol)
   Genes: BBH88_RS04785

9. (R)-2,3-Dihydroxy-3-methylbutanoate:NADP+ oxidoreductase (isomerizing), EC 1.1.1.86
   NADP + 2,3-Dihydroxy-isovalerate <=> NADPH + H+ + 2-Oxo-3-hydroxyisovalerate  (cytosol)
   Genes: BBH88_RS00665

Genes: BBH88_RS00670, BBH88_RS00665, BBH88_RS00685, BBH88_RS00680, BBH88_RS04810, BBH88_RS00675, BBH88_RS08535, BBH88_RS04785